Pathway: Metabolic pathways - Stygiolobus azoricus (part 3 of 4)
KEGG pathway sazo01100
Organism: Stygiolobus azoricus (Prokaryotes > Archaea > Thermoproteota > Stygiolobus)
The steps and any description are KEGG's general ones. This genome's genes are matched to them by orthology.

## Cobalamin biosynthesis, aerobic, uroporphyrinogen III => precorrin 2 => cobyrinate a,c-diamide (module M00925, partly present)
(11) Hydrogenobyrinate a,c diamide <=> Cob(II)yrinate a,c diamide. Reaction R05227. No gene is listed for this step.

## NAD biosynthesis, aspartate => quinolinate => NAD (module M00115, partly present)
(1) L-Aspartate <=> Iminoaspartate. L-Aspartate + Oxygen <=> Iminoaspartate + Hydrogen peroxide (R00481, EC 1.4.3.16). Catalysed by L-aspartate oxidase: D1868_01285.
(2) Iminoaspartate <=> Quinolinate. Quinolinate + 2 H2O + Orthophosphate <=> Iminoaspartate + Glycerone phosphate (R04292, EC 2.5.1.72). Catalysed by quinolinate synthase: nadA (D1868_09245).
(3) Quinolinate <=> Nicotinate D-ribonucleotide. Nicotinate D-ribonucleotide + Diphosphate + CO2 <=> Quinolinate + 5-Phospho-alpha-D-ribose 1-diphosphate (R03348, EC 2.4.2.19). Catalysed by nicotinate-nucleotide pyrophosphorylase (carboxylating): nadC (D1868_01295).
(4) Nicotinate D-ribonucleotide <=> Deamino-NAD+. ATP + Nicotinate D-ribonucleotide <=> Diphosphate + Deamino-NAD+ (R03005, EC 2.7.7.1). Catalysed by nicotinamide-nucleotide adenylyltransferase: D1868_01255, D1868_01845.
(5) Deamino-NAD+ <=> NAD+. ATP + Deamino-NAD+ + Ammonia <=> AMP + Diphosphate + NAD+ (R00189, EC 6.3.1.5). Catalysed by NAD+ synthase: D1868_09175.

## Pyrimidine deoxyribonucleotide biosynthesis, UDP => dTTP (module M00938, partly present)
(1) UDP <=> dUDP. Reaction R02018 (D1868_04415), as in step 7 of module M00053.
(2) dUDP <=> dUTP. Reaction R02331 (D1868_01715), as in step 8 of module M00053.
(3) dUTP <=> dUMP. Reaction R02100. No gene is listed for this step.
(4) dUMP <=> dTMP. 5,10-Methylenetetrahydrofolate + dUMP + NADPH + H+ <=> Tetrahydrofolate + dTMP + NADP+ (R06613, EC 2.1.1.148). Catalysed by thymidylate synthase (FAD): D1868_08885.
(5) dTMP <=> dTDP. ATP + dTMP <=> ADP + dTDP (R02094, EC 2.7.4.9). Catalysed by dTMP kinase: tmk (D1868_01425), D1868_10120, tmk (D1868_10125).
(6) dTDP <=> dTTP. ATP + dTDP <=> ADP + dTTP (R02093, EC 2.7.4.6). Catalysed by nucleoside-diphosphate kinase: D1868_01715.

## Riboflavin biosynthesis, fungi, GTP => riboflavin/FMN/FAD (module M00911, partly present)
(1) GTP <=> 2,5-Diamino-6-(5-phospho-D-ribosylamino)pyrimidin-4(3H)-one. Reaction R00425. No gene is listed for this step.
(2) 2,5-Diamino-6-(5-phospho-D-ribosylamino)pyrimidin-4(3H)-one => 2,5-Diamino-6-(5-phospho-D-ribitylamino)pyrimidin-4(3H)-one. 2,5-Diamino-6-(5-phospho-D-ribosylamino)pyrimidin-4(3H)-one + NADH + H+ <=> 2,5-Diamino-6-(5-phospho-D-ribitylamino)pyrimidin-4(3H)-one + NAD+ (R09375, EC 1.1.1.302). Catalysed by 2,5-diamino-6-(ribosylamino)-4(3H)-pyrimidinone 5'-phosphate reductase: D1868_01755. Alternatively: 2,5-Diamino-6-(5-phospho-D-ribosylamino)pyrimidin-4(3H)-one + NADPH + H+ <=> 2,5-Diamino-6-(5-phospho-D-ribitylamino)pyrimidin-4(3H)-one + NADP+ (R09376, EC 1.1.1.302). Catalysed by 2,5-diamino-6-(ribosylamino)-4(3H)-pyrimidinone 5'-phosphate reductase: D1868_01755.
(3) 2,5-Diamino-6-(5-phospho-D-ribitylamino)pyrimidin-4(3H)-one <=> 5-Amino-6-(5'-phospho-D-ribitylamino)uracil. Reaction R09377. No gene is listed for this step.
(4) 5-Amino-6-(5'-phospho-D-ribitylamino)uracil <=> 5-Amino-6-(1-D-ribitylamino)uracil. Reaction R07280. No gene is listed for this step.
(5) New starting compound: D-Ribulose 5-phosphate <=> L-3,4-Dihydroxybutan-2-one 4-phosphate. D-Ribulose 5-phosphate <=> L-3,4-Dihydroxybutan-2-one 4-phosphate + Formate (R07281, EC 4.1.99.12). Catalysed by 3,4-dihydroxy 2-butanone 4-phosphate synthase: D1868_02470.
(6) 5-Amino-6-(1-D-ribitylamino)uracil + L-3,4-Dihydroxybutan-2-one 4-phosphate <=> 6,7-Dimethyl-8-(D-ribityl)lumazine. 5-Amino-6-(1-D-ribitylamino)uracil + L-3,4-Dihydroxybutan-2-one 4-phosphate <=> 6,7-Dimethyl-8-(D-ribityl)lumazine + 2 H2O + Orthophosphate (R04457, EC 2.5.1.78). Catalysed by 6,7-dimethyl-8-ribityllumazine synthase: D1868_02460.
(7) 6,7-Dimethyl-8-(D-ribityl)lumazine <=> Riboflavin. 2 6,7-Dimethyl-8-(D-ribityl)lumazine <=> Riboflavin + 5-Amino-6-(1-D-ribitylamino)uracil (R00066, EC 2.5.1.9). Catalysed by riboflavin synthase: D1868_02465.
(8) Riboflavin <=> FMN. Reaction R00549. No gene is listed for this step.
(9) FMN <=> FAD. ATP + FMN <=> Diphosphate + FAD (R00161, EC 2.7.7.2). Catalysed by FAD synthetase: D1868_04315.

## Pyrimidine degradation, uracil => beta-alanine, thymine => 3-aminoisobutanoate (module M00046, partly present)
(1) Uracil <=> 5,6-Dihydrouracil. Reaction R00978 or R00977. No gene is listed for this step.
(2) 5,6-Dihydrouracil <=> 3-Ureidopropionate. 5,6-Dihydrouracil + H2O <=> 3-Ureidopropionate (R02269, EC 3.5.2.2). Catalysed by dihydropyrimidinase: D1868_05945, D1868_05970.
(3) 3-Ureidopropionate <=> beta-Alanine. 3-Ureidopropionate + H2O <=> beta-Alanine + CO2 + Ammonia (R00905, EC 3.5.1.6). Catalysed by beta-ureidopropionase: D1868_05960.
(4) New starting compound: Thymine <=> (R)-5,6-Dihydrothymine. Reaction R01415 or R11026. No gene is listed for this step.
(5) (R)-5,6-Dihydrothymine <=> (R)-3-Ureidoisobutyrate. (R)-5,6-Dihydrothymine + H2O <=> (R)-3-Ureidoisobutyrate (R03055, EC 3.5.2.2). Catalysed by dihydropyrimidinase: D1868_05945, D1868_05970.
(6) (R)-3-Ureidoisobutyrate <=> (R)-3-Amino-2-methylpropanoate. (R)-3-Ureidoisobutyrate + H2O <=> (R)-3-Amino-2-methylpropanoate + CO2 + Ammonia (R04666, EC 3.5.1.6). Catalysed by beta-ureidopropionase: D1868_05960.

## Trehalose biosynthesis, D-glucose-1P => trehalose (module M00565, partly present)
(1) D-Glucose 1-phosphate <=> ADP-glucose. Reaction R00948. No gene is listed for this step.
(2) ADP-glucose <=> Amylose. ADP-glucose + Amylose <=> ADP + Amylose (R02421, EC 2.4.1.21). Catalysed by starch synthase: D1868_03225.
(3) Amylose <=> Starch. Reaction R02110. No gene is listed for this step.
(4) Starch <=> Maltodextrin. Starch + n H2O <=> (n+1) Maltodextrin (R11261, EC 3.2.1.68). Catalysed by isoamylase: glgX (D1868_04835).
(5) Maltodextrin <=> 1-alpha-D-[(1->4)-alpha-D-Glucosyl](n-1)-alpha-D-glucopyranoside (R01824, EC 5.4.99.15). Catalysed by (1->4)-alpha-D-glucan 1-alpha-D-glucosylmutase: D1868_04830.
(6) 1-alpha-D-[(1->4)-alpha-D-Glucosyl](n-1)-alpha-D-glucopyranoside <=> alpha,alpha-Trehalose. 1-alpha-D-[(1->4)-alpha-D-Glucosyl](n-1)-alpha-D-glucopyranoside + H2O <=> alpha,alpha-Trehalose + Maltodextrin (R11256, EC 3.2.1.141). Catalysed by maltooligosyltrehalose trehalohydrolase: treZ (D1868_04840).

## Phenylalanine biosynthesis, chorismate => phenylpyruvate => phenylalanine (module M00024, partly present)
(1) Chorismate <=> Prephenate (R01715, EC 5.4.99.5). Catalysed by chorismate mutase / prephenate dehydrogenase: D1868_08220.
(2) Prephenate <=> Phenylpyruvate. Prephenate <=> Phenylpyruvate + H2O + CO2 (R01373, EC 4.2.1.51). Catalysed by prephenate dehydratase: D1868_01805.
(3) Phenylpyruvate <=> L-Phenylalanine. L-Phenylalanine + 2-Oxoglutarate <=> Phenylpyruvate + L-Glutamate (R00694, EC 2.6.1.1, 2.6.1.9). Catalysed by aspartate aminotransferase: D1868_04600; histidinol-phosphate aminotransferase: D1868_02750, hisC.

## Tyrosine biosynthesis, chorismate => HPP => tyrosine (module M00025, partly present)
(1) Chorismate <=> Prephenate. Reaction R01715 (D1868_08220), as in step 1 of module M00024.
(2) Prephenate <=> 3-(4-Hydroxyphenyl)pyruvate. Prephenate + NAD+ <=> 3-(4-Hydroxyphenyl)pyruvate + CO2 + NADH + H+ (R01728, EC 1.3.1.12). Catalysed by chorismate mutase / prephenate dehydrogenase: D1868_08220.
(3) 3-(4-Hydroxyphenyl)pyruvate <=> L-Tyrosine. L-Tyrosine + 2-Oxoglutarate <=> 3-(4-Hydroxyphenyl)pyruvate + L-Glutamate (R00734, EC 2.6.1.1, 2.6.1.9). Catalysed by aspartate aminotransferase: D1868_04600; histidinol-phosphate aminotransferase: D1868_02750, hisC.

## Methionine degradation (module M00035, partly present)
(1) L-Methionine <=> S-Adenosyl-L-methionine. Orthophosphate + Diphosphate + S-Adenosyl-L-methionine <=> ATP + L-Methionine + H2O (R00177, EC 2.5.1.6). Catalysed by S-adenosylmethionine synthetase: D1868_00950.
(2) S-Adenosyl-L-methionine <=> S-Adenosyl-L-homocysteine. S-Adenosyl-L-methionine + DNA cytosine <=> S-Adenosyl-L-homocysteine + 5-Methylcytosine in DNA (R04858, EC 2.1.1.37). Catalysed by DNA (cytosine-5)-methyltransferase 1: dcm (D1868_02025).
(3) S-Adenosyl-L-homocysteine <=> L-Homocysteine. S-Adenosyl-L-homocysteine + H2O <=> Adenosine + L-Homocysteine (R00192, EC 3.13.2.1). Catalysed by adenosylhomocysteinase: D1868_02050.
(4) L-Serine + L-Homocysteine <=> L-Cystathionine. Reaction R01290. No gene is listed for this step.

## Guanine ribonucleotide biosynthesis, IMP => GDP,GTP (module M00050, partly present)
(1) IMP <=> Xanthosine 5'-phosphate. Reaction R01130. No gene is listed for this step.
(2) Xanthosine 5'-phosphate <=> GMP. ATP + Xanthosine 5'-phosphate + Ammonia <=> AMP + Diphosphate + GMP (R01230, EC 6.3.5.2). Catalysed by GMP synthase (glutamine-hydrolysing): D1868_01290, D1868_08590. Alternatively: ATP + Xanthosine 5'-phosphate + L-Glutamine + H2O <=> AMP + Diphosphate + GMP + L-Glutamate (R01231, EC 6.3.5.2). Catalysed by GMP synthase (glutamine-hydrolysing): D1868_01290, D1868_08590.
(3) GMP <=> GDP. Reaction R00332. No gene is listed for this step.
(4) GDP <=> GTP. ATP + GDP <=> ADP + GTP (R00330, EC 2.7.4.6). Catalysed by nucleoside-diphosphate kinase: D1868_01715.

## Polyamine biosynthesis, arginine => agmatine => putrescine => spermidine (module M00133, partly present)
(1) L-Arginine <=> Agmatine. Reaction R00566. No gene is listed for this step.
(2) Agmatine <=> Putrescine. Agmatine + H2O <=> Putrescine + Urea (R01157, EC 3.5.3.11). Catalysed by agmatinase: speB (D1868_02670).
(3) New starting compound: S-Adenosyl-L-methionine <=> S-Adenosylmethioninamine. S-Adenosyl-L-methionine + H+ <=> S-Adenosylmethioninamine + CO2 (R00178, EC 4.1.1.50). Catalysed by S-adenosylmethionine decarboxylase: speD (D1868_04850), speD (D1868_05215).
(4) S-Adenosylmethioninamine + Putrescine <=> Spermidine. S-Adenosylmethioninamine + Putrescine <=> 5'-Methylthioadenosine + Spermidine (R01920, EC 2.5.1.16). Catalysed by spermidine synthase: speE (D1868_01070), D1868_10185.

## Pentose phosphate pathway, non-oxidative phase, fructose-6P => ribose-5P (module M00007, partly present)
(1) D-Fructose 6-phosphate + D-Glyceraldehyde 3-phosphate <=> D-Erythrose 4-phosphate + D-Xylulose 5-phosphate (R01067, EC 2.2.1.1). Catalysed by transketolase: D1868_08210, D1868_08215.
(2) D-Erythrose 4-phosphate + D-Fructose 6-phosphate <=> Sedoheptulose 7-phosphate + D-Glyceraldehyde 3-phosphate. Reaction R08575. No gene is listed for this step.
(3) Sedoheptulose 7-phosphate + D-Glyceraldehyde 3-phosphate <=> D-Ribose 5-phosphate + D-Xylulose 5-phosphate (R01641, EC 2.2.1.1). Catalysed by transketolase: D1868_08210, D1868_08215.
(4) D-Xylulose 5-phosphate <=> D-Ribulose 5-phosphate. Reaction R01529. No gene is listed for this step.
(5) D-Ribulose 5-phosphate <=> D-Ribose 5-phosphate. Reaction R01056 (rpiA), as in step 3 of module M00580.

## Isoleucine biosynthesis, pyruvate => 2-oxobutanoate (module M00535, partly present)
(1) Pyruvate <=> (R)-2-Methylmalate. Reaction R07399. No gene is listed for this step.
(2) (R)-2-Methylmalate <=> 2-Methylmaleate. (R)-2-Methylmalate <=> 2-Methylmaleate + H2O (R03896, EC 4.2.1.35). Catalysed by 3-isopropylmalate/(R)-2-methylmalate dehydratase large subunit: D1868_01140; 3-isopropylmalate/(R)-2-methylmalate dehydratase small subunit: D1868_01135.
(3) 2-Methylmaleate <=> D-erythro-3-Methylmalate. 2-Methylmaleate + H2O <=> D-erythro-3-Methylmalate (R03898, EC 4.2.1.35). Catalysed by 3-isopropylmalate/(R)-2-methylmalate dehydratase large subunit: D1868_01140; 3-isopropylmalate/(R)-2-methylmalate dehydratase small subunit: D1868_01135.
(4) D-erythro-3-Methylmalate <=> 2-Oxobutanoate. 2-Oxobutanoate + CO2 + NADH + H+ <=> D-erythro-3-Methylmalate + NAD+ (R00994, EC 1.1.1.85). Catalysed by 3-isopropylmalate dehydrogenase: D1868_02210.

## Thiamine salvage pathway, HMP/HET => TMP (module M00899, partly present)
(1) 5-(2-Hydroxyethyl)-4-methylthiazole <=> 4-Methyl-5-(2-phosphooxyethyl)thiazole. Reaction R04448. No gene is listed for this step.
(2) New starting compound: 4-Amino-5-hydroxymethyl-2-methylpyrimidine <=> 4-Amino-2-methyl-5-(phosphooxymethyl)pyrimidine. ATP + 4-Amino-5-hydroxymethyl-2-methylpyrimidine <=> ADP + 4-Amino-2-methyl-5-(phosphooxymethyl)pyrimidine (R03471, EC 2.7.1.49). Catalysed by hydroxymethylpyrimidine kinase / phosphomethylpyrimidine kinase / thiamine-phosphate diphosphorylase: thiD.
(3) 4-Amino-2-methyl-5-(phosphooxymethyl)pyrimidine <=> 4-Amino-5-hydroxymethyl-2-methylpyrimidine diphosphate. Reaction R04509 (thiD), as in step 4 of module M00896.
(4) 4-Amino-5-hydroxymethyl-2-methylpyrimidine diphosphate + 4-Methyl-5-(2-phosphooxyethyl)thiazole <=> Thiamin monophosphate. 4-Amino-5-hydroxymethyl-2-methylpyrimidine diphosphate + 4-Methyl-5-(2-phosphooxyethyl)thiazole <=> Diphosphate + Thiamin monophosphate (R03223, EC 2.5.1.3). Catalysed by hydroxymethylpyrimidine kinase / phosphomethylpyrimidine kinase / thiamine-phosphate diphosphorylase: thiD; thiamine-phosphate diphosphorylase: D1868_08915.

## Galactose degradation, Leloir pathway, galactose => alpha-D-glucose-1P (module M00632, partly present)
(1) D-Galactose <=> alpha-D-Galactose (R10619, EC 5.1.3.3). Catalysed by aldose 1-epimerase: D1868_03740.
(2) alpha-D-Galactose <=> alpha-D-Galactose 1-phosphate. Reaction R01092. No gene is listed for this step.
(3) alpha-D-Galactose 1-phosphate + UDP-glucose <=> UDP-alpha-D-galactose + D-Glucose 1-phosphate. Reaction R00955. No gene is listed for this step.
(4) UDP-alpha-D-galactose <=> UDP-glucose. UDP-glucose <=> UDP-alpha-D-galactose (R00291, EC 5.1.3.2). Catalysed by UDP-glucose 4-epimerase: D1868_01540.

## Heme biosynthesis, archaea, siroheme => heme (module M00847, partly present)
(1) Siroheme <=> 12,18-Didecarboxysiroheme. Reaction R12000. No gene is listed for this step.
(2) 12,18-Didecarboxysiroheme <=> Fe-coproporphyrin III (R12001). Catalysed by Fe-coproporphyrin III synthase: D1868_01310.
(3) Fe-coproporphyrin III <=> Heme. Fe-coproporphyrin III + 2 S-Adenosyl-L-methionine <=> Heme + 2 CO2 + 2 5'-Deoxyadenosine + 2 L-Methionine (R12002, EC 1.3.98.6). Catalysed by AdoMet-dependent heme synthase: D1868_01315.

## Further reactions
  Acetoacetyl-[acp] <=> (3R)-3-Hydroxybutanoyl-[acyl-carrier protein]. (3R)-3-Hydroxybutanoyl-[acyl-carrier protein] + NADP+ <=> Acetoacetyl-[acp] + NADPH + H+ (R04533, EC 1.1.1.100). Catalysed by 3-oxoacyl-[acyl-carrier protein] reductase: D1868_00715, D1868_03555, D1868_04285.
  3-Oxohexanoyl-[acp] <=> (3R)-3-Hydroxyhexanoyl-[acyl-carrier protein]. (3R)-3-Hydroxyhexanoyl-[acyl-carrier protein] + NADP+ <=> 3-Oxohexanoyl-[acp] + NADPH + H+ (R04953, EC 1.1.1.100). Catalysed by 3-oxoacyl-[acyl-carrier protein] reductase: D1868_00715, D1868_03555, D1868_04285.
  3-Oxooctanoyl-[acp] <=> (3R)-3-Hydroxyoctanoyl-[acyl-carrier protein]. (3R)-3-Hydroxyoctanoyl-[acyl-carrier protein] + NADP+ <=> 3-Oxooctanoyl-[acp] + NADPH + H+ (R04536, EC 1.1.1.100). Catalysed by 3-oxoacyl-[acyl-carrier protein] reductase: D1868_00715, D1868_03555, D1868_04285.
  3-Oxodecanoyl-[acp] <=> (3R)-3-Hydroxydecanoyl-[acyl-carrier protein]. (3R)-3-Hydroxydecanoyl-[acyl-carrier protein] + NADP+ <=> 3-Oxodecanoyl-[acp] + NADPH (R04534, EC 1.1.1.100). Catalysed by 3-oxoacyl-[acyl-carrier protein] reductase: D1868_00715, D1868_03555, D1868_04285.
  3-Oxododecanoyl-[acp] <=> (3R)-3-Hydroxydodecanoyl-[acyl-carrier protein]. (3R)-3-Hydroxydodecanoyl-[acyl-carrier protein] + NADP+ <=> 3-Oxododecanoyl-[acp] + NADPH + H+ (R04964, EC 1.1.1.100). Catalysed by 3-oxoacyl-[acyl-carrier protein] reductase: D1868_00715, D1868_03555, D1868_04285.
  3-Oxotetradecanoyl-[acp] <=> (3R)-3-Hydroxytetradecanoyl-[acyl-carrier protein]. (3R)-3-Hydroxytetradecanoyl-[acyl-carrier protein] + NADP+ <=> 3-Oxotetradecanoyl-[acp] + NADPH + H+ (R04566, EC 1.1.1.100). Catalysed by 3-oxoacyl-[acyl-carrier protein] reductase: D1868_00715, D1868_03555, D1868_04285.
  3-Oxohexadecanoyl-[acp] <=> (3R)-3-Hydroxypalmitoyl-[acyl-carrier protein]. (3R)-3-Hydroxypalmitoyl-[acyl-carrier protein] + NADP+ <=> 3-Oxohexadecanoyl-[acp] + NADPH + H+ (R04543, EC 1.1.1.100). Catalysed by 3-oxoacyl-[acyl-carrier protein] reductase: D1868_00715, D1868_03555, D1868_04285.
  Palmitoyl-CoA <=> trans-Hexadec-2-enoyl-CoA. Palmitoyl-CoA + FAD <=> trans-Hexadec-2-enoyl-CoA + FADH2 (R01279, EC 1.3.8.7). Catalysed by acyl-CoA dehydrogenase: D1868_05820.
  Tetradecanoyl-CoA <=> trans-Tetradec-2-enoyl-CoA. Tetradecanoyl-CoA + FAD <=> trans-Tetradec-2-enoyl-CoA + FADH2 (R03990, EC 1.3.8.7). Catalysed by acyl-CoA dehydrogenase: D1868_05820.
  Lauroyl-CoA <=> 2-trans-Dodecenoyl-CoA. Lauroyl-CoA + FAD <=> 2-trans-Dodecenoyl-CoA + FADH2 (R03857, EC 1.3.8.7). Catalysed by acyl-CoA dehydrogenase: D1868_05820.
  Decanoyl-CoA <=> trans-Dec-2-enoyl-CoA. Decanoyl-CoA + FAD <=> trans-Dec-2-enoyl-CoA + FADH2 (R04754, EC 1.3.8.7). Catalysed by acyl-CoA dehydrogenase: D1868_05820.
  Octanoyl-CoA <=> trans-Oct-2-enoyl-CoA. Octanoyl-CoA + FAD <=> trans-Oct-2-enoyl-CoA + FADH2 (R03777, EC 1.3.8.7). Catalysed by acyl-CoA dehydrogenase: D1868_05820.
  Hexanoyl-CoA <=> trans-Hex-2-enoyl-CoA. Hexanoyl-CoA + FAD <=> trans-Hex-2-enoyl-CoA + FADH2 (R04751, EC 1.3.8.7). Catalysed by acyl-CoA dehydrogenase: D1868_05820.
  3-Oxohexanoyl-CoA <=> Butanoyl-CoA + Acetyl-CoA. Acetyl-CoA + Butanoyl-CoA <=> CoA + 3-Oxohexanoyl-CoA (R01177, EC 2.3.1.9). Catalysed by acetyl-CoA C-acetyltransferase: D1868_04860, D1868_07045, D1868_07050, D1868_10290.
  Butanoyl-CoA <=> Crotonoyl-CoA. Butanoyl-CoA + FAD <=> FADH2 + Crotonoyl-CoA (R01175, EC 1.3.8.7). Catalysed by acyl-CoA dehydrogenase: D1868_05820.
  Dolichyl phosphate <=> N-Acetyl-D-glucosaminyldiphosphodolichol. UDP-N-acetyl-alpha-D-glucosamine + Dolichyl phosphate <=> UMP + N-Acetyl-D-glucosaminyldiphosphodolichol (R05969, EC 2.7.8.15). Catalysed by UDP-N-acetylglucosamine--dolichyl-phosphate N-acetylglucosaminephosphotransferase: D1868_09650.
  (2S)-Ethylmalonyl-CoA <=> (2R)-Ethylmalonyl-CoA (R09979, EC 5.1.99.1). Catalysed by methylmalonyl-CoA/ethylmalonyl-CoA epimerase: mce.
  2-Oxoglutarate <=> L-Glutamate. L-Glutamate + NADP+ + H2O <=> 2-Oxoglutarate + Ammonia + NADPH + H+ (R00248, EC 1.4.1.3). Catalysed by glutamate dehydrogenase (NAD(P)+): D1868_08080.
  D-Fructose 1,6-bisphosphate <=> D-Fructose 6-phosphate. D-Fructose 1,6-bisphosphate + H2O <=> D-Fructose 6-phosphate + Orthophosphate (R00762, EC 3.1.3.11). Catalysed by fructose 1,6-bisphosphate aldolase/phosphatase: D1868_01925.
  D-Erythrose 4-phosphate + Glycerone phosphate <=> Sedoheptulose 1,7-bisphosphate. Sedoheptulose 1,7-bisphosphate <=> Glycerone phosphate + D-Erythrose 4-phosphate (R01829, EC 4.1.2.13). Catalysed by fructose-bisphosphate aldolase, class I: D1868_08650.
  6-(Hydroxymethyl)-7,8-dihydropterin <=> 6-Hydroxymethyl-7,8-dihydropterin diphosphate. ATP + 6-(Hydroxymethyl)-7,8-dihydropterin <=> AMP + 6-Hydroxymethyl-7,8-dihydropterin diphosphate (R03503, EC 2.7.6.3). Catalysed by 2-amino-4-hydroxy-6-hydroxymethyldihydropteridine diphosphokinase: D1868_07875.
  5'-Methylthioadenosine <=> S-Methyl-5-thio-D-ribose 1-phosphate. 5'-Methylthioadenosine + Orthophosphate <=> Adenine + S-Methyl-5-thio-D-ribose 1-phosphate (R01402, EC 2.4.2.28). Catalysed by 5'-methylthioadenosine phosphorylase: D1868_00060, D1868_06200, D1868_10450.
  S-Methyl-5-thio-D-ribose 1-phosphate <=> S-Methyl-5-thio-D-ribulose 1-phosphate (R04420, EC 5.3.1.23). Catalysed by methylthioribose-1-phosphate isomerase: D1868_02850.
  trans-Anhydromevalonate 5-phosphate <=> Isopentenyl phosphate. trans-Anhydromevalonate 5-phosphate <=> Isopentenyl phosphate + CO2 (R12895, EC 4.1.1.126). Catalysed by flavin prenyltransferase: D1868_02635.
  L-2-Aminoadipate <=> 2-Oxoadipate. L-2-Aminoadipate + 2-Oxoglutarate <=> 2-Oxoadipate + L-Glutamate (R01939, EC 2.6.1.39). Catalysed by 2-aminoadipate transaminase: D1868_04985.
  alpha-D-Glucose 6-phosphate <=> beta-D-Glucose 6-phosphate (R02739, EC 5.3.1.9). Catalysed by glucose/mannose-6-phosphate isomerase: D1868_08090.
  L-Glutamate <=> L-Glutamyl-tRNA(Glu). tRNA(Glu) + L-Glutamate + ATP <=> L-Glutamyl-tRNA(Glu) + Diphosphate + AMP (R05578, EC 6.1.1.17). Catalysed by glutamyl-tRNA synthetase: D1868_05045.
  2-Phosphoglycolate <=> Glycolate. 2-Phosphoglycolate + H2O <=> Glycolate + Orthophosphate (R01334, EC 3.1.3.18). Catalysed by phosphoglycolate phosphatase: D1868_05040, D1868_09215.
  Glycolate + Oxygen <=> Glyoxylate + Hydrogen peroxide (R00475, EC 1.1.3.15). Catalysed by glycolate dehydrogenase FAD-linked subunit: D1868_01250, D1868_08350; glycolate dehydrogenase FAD-binding subunit: D1868_08355.
  Glyoxylate + L-Glutamate <=> 2-Oxoglutarate + Glycine. Glycine + 2-Oxoglutarate <=> Glyoxylate + L-Glutamate (R00372, EC 2.6.1.-). Catalysed by 2-aminoadipate transaminase: D1868_04985.
  Glyoxylate <=> Glycine. L-Alanine + Glyoxylate <=> Pyruvate + Glycine (R00369, EC 2.6.1.-). Catalysed by 2-aminoadipate transaminase: D1868_04985.
  3-Ketoglutaryl-[acp] methyl ester <=> 3-Hydroxyglutaryl-[acp] methyl ester. 3-Ketoglutaryl-[acp] methyl ester + NADPH + H+ <=> 3-Hydroxyglutaryl-[acp] methyl ester + NADP+ (R10116, EC 1.1.1.100). Catalysed by 3-oxoacyl-[acyl-carrier protein] reductase: D1868_00715, D1868_03555, D1868_04285.
  3-Ketopimeloyl-[acp] methyl ester <=> 3-Hydroxypimeloyl-[acp] methyl ester. 3-Ketopimeloyl-[acp] methyl ester + NADPH + H+ <=> 3-Hydroxypimeloyl-[acp] methyl ester + NADP+ (R10120, EC 1.1.1.100). Catalysed by 3-oxoacyl-[acyl-carrier protein] reductase: D1868_00715, D1868_03555, D1868_04285.
  D-Ribulose 1-phosphate <=> Glycerone phosphate. D-Ribulose 1-phosphate <=> Glycerone phosphate + Glycolaldehyde (R12696, EC 4.1.2.17). Catalysed by L-fuculose-phosphate aldolase: D1868_06470.
  Adenylyl-[sulfur-carrier protein] <=> Thiocarboxy-[sulfur-carrier protein]. [Enzyme]-S-sulfanylcysteine + Adenylyl-[sulfur-carrier protein] + Reduced acceptor <=> AMP + Thiocarboxy-[sulfur-carrier protein] + [Enzyme]-cysteine + Acceptor (R07461, EC 2.8.1.4). Catalysed by tRNA uracil 4-sulfurtransferase: D1868_08830.
  1,4-Dihydroxy-2-naphthoate + all-trans-Polyprenyl diphosphate <=> Demethylmenaquinol. all-trans-Polyprenyl diphosphate + 1,4-Dihydroxy-2-naphthoate <=> Demethylmenaquinol + Diphosphate + CO2 (R10757, EC 2.5.1.74). Catalysed by 1,4-dihydroxy-2-naphthoate polyprenyltransferase: D1868_07210.
  Demethylmenaquinol <=> Menaquinol. Demethylmenaquinol + S-Adenosyl-L-methionine <=> Menaquinol + S-Adenosyl-L-homocysteine (R09736, EC 2.1.1.163). Catalysed by demethylmenaquinone methyltransferase / 2-methoxy-6-polyprenyl-1,4-benzoquinol methylase: D1868_07330.
  4-Hydroxybenzoate + all-trans-Polyprenyl diphosphate <=> 4-Hydroxy-3-polyprenylbenzoate. all-trans-Polyprenyl diphosphate + 4-Hydroxybenzoate <=> 4-Hydroxy-3-polyprenylbenzoate + Diphosphate (R05000, EC 2.5.1.39). Catalysed by 4-hydroxybenzoate polyprenyltransferase: ubiA (D1868_08945).
  4-Hydroxy-3-polyprenylbenzoate <=> 2-Polyprenylphenol. 2-Polyprenylphenol + CO2 <=> 4-Hydroxy-3-polyprenylbenzoate (R04985, EC 4.1.1.98). Catalysed by 4-hydroxy-3-polyprenylbenzoate decarboxylase: D1868_04530; flavin prenyltransferase: D1868_02635.
  2-Methoxy-6-all-trans-polyprenyl-1,4-benzoquinol <=> 5-Methoxy-2-methyl-3-(all-trans-polyprenyl)benzene-1,4-diol. S-Adenosyl-L-methionine + 2-Methoxy-6-all-trans-polyprenyl-1,4-benzoquinol <=> S-Adenosyl-L-homocysteine + 5-Methoxy-2-methyl-3-(all-trans-polyprenyl)benzene-1,4-diol (R09737, EC 2.1.1.201). Catalysed by demethylmenaquinone methyltransferase / 2-methoxy-6-polyprenyl-1,4-benzoquinol methylase: D1868_07330.
  L-Aspartate 4-semialdehyde <=> (2S,4S)-4-Hydroxy-2,3,4,5-tetrahydrodipicolinate. L-Aspartate 4-semialdehyde + Pyruvate <=> (2S,4S)-4-Hydroxy-2,3,4,5-tetrahydrodipicolinate + H2O (R10147, EC 4.3.3.7). Catalysed by 4-hydroxy-tetrahydrodipicolinate synthase: D1868_00560.
  Xylitol <=> D-Xylulose. Xylitol + NAD+ <=> D-Xylulose + NADH + H+ (R01896, EC 1.1.1.14). Catalysed by L-iditol 2-dehydrogenase: D1868_08570.
  N-Succinyl-LL-2,6-diaminoheptanedioate <=> LL-2,6-Diaminoheptanedioate. N-Succinyl-LL-2,6-diaminoheptanedioate + H2O <=> Succinate + LL-2,6-Diaminoheptanedioate (R02734, EC 3.5.1.18). Catalysed by succinyl-diaminopimelate desuccinylase: D1868_05610.
  trans-Cinnamate <=> cis-3-(3-Carboxyethenyl)-3,5-cyclohexadiene-1,2-diol. trans-Cinnamate + Oxygen + NADH + H+ <=> cis-3-(3-Carboxyethenyl)-3,5-cyclohexadiene-1,2-diol + NAD+ (R06783, EC 1.14.12.19). Catalysed by 3-phenylpropionate/trans-cinnamate dioxygenase ferredoxin component: D1868_07180.
  3-Methylbutanoyl-CoA <=> 3-Methylcrotonyl-CoA. 3-Methylbutanoyl-CoA + FAD <=> 3-Methylcrotonyl-CoA + FADH2 (R04095, EC 1.3.8.7). Catalysed by acyl-CoA dehydrogenase: D1868_05820.
  Oxaloacetate <=> L-Aspartate. L-Aspartate + 2-Oxoglutarate <=> Oxaloacetate + L-Glutamate (R00355, EC 2.6.1.1). Catalysed by aspartate aminotransferase: D1868_04600.
  Coenzyme M 7-mercaptoheptanoylthreonine-phosphate heterodisulfide <=> Coenzyme B + Coenzyme M. Coenzyme B + Coenzyme M + 2 Oxidized ferredoxin <=> Coenzyme M 7-mercaptoheptanoylthreonine-phosphate heterodisulfide + 2 Reduced ferredoxin + 2 H+ (R11931, EC 1.8.7.3). Catalysed by heterodisulfide reductase subunit A2: D1868_10020; heterodisulfide reductase subunit B2: D1868_10015, D1868_10035; heterodisulfide reductase subunit C2: D1868_10010, D1868_10030.
  Coenzyme M 7-mercaptoheptanoylthreonine-phosphate heterodisulfide <=> Coenzyme B + Coenzyme M. Coenzyme B + Coenzyme M + 2 Coenzyme F420 + 2 Reduced ferredoxin + 2 H+ <=> Coenzyme M 7-mercaptoheptanoylthreonine-phosphate heterodisulfide + 2 Reduced coenzyme F420 + 2 Oxidized ferredoxin (R11928, EC 1.8.98.4). Catalysed by heterodisulfide reductase subunit A2: D1868_10020; heterodisulfide reductase subunit B2: D1868_10015, D1868_10035; heterodisulfide reductase subunit C2: D1868_10010, D1868_10030.
  Coenzyme M 7-mercaptoheptanoylthreonine-phosphate heterodisulfide <=> Coenzyme B + Coenzyme M. Coenzyme B + Coenzyme M + 2 Reduced ferredoxin + 2 H+ <=> Coenzyme M 7-mercaptoheptanoylthreonine-phosphate heterodisulfide + 2 Oxidized ferredoxin + 2 Hydrogen (R11943, EC 1.8.98.5). Catalysed by heterodisulfide reductase subunit A2: D1868_10020; heterodisulfide reductase subunit B2: D1868_10015, D1868_10035; heterodisulfide reductase subunit C2: D1868_10010, D1868_10030.
  Coenzyme M 7-mercaptoheptanoylthreonine-phosphate heterodisulfide <=> Coenzyme B + Coenzyme M. Coenzyme B + Coenzyme M + 2 Reduced ferredoxin + 2 CO2 + 2 H+ <=> Coenzyme M 7-mercaptoheptanoylthreonine-phosphate heterodisulfide + 2 Oxidized ferredoxin + 2 Formate (R11944, EC 1.8.98.6). Catalysed by heterodisulfide reductase subunit A2: D1868_10020; heterodisulfide reductase subunit B2: D1868_10015, D1868_10035; heterodisulfide reductase subunit C2: D1868_10010, D1868_10030.
  Indoleglycerol phosphate <=> Indole. Indoleglycerol phosphate <=> Indole + D-Glyceraldehyde 3-phosphate (R02340, EC 4.2.1.20). Catalysed by tryptophan synthase alpha chain: D1868_04570; tryptophan synthase beta chain: D1868_04565.
  Acetate <=> Acetyl-CoA. ATP + Acetate + CoA <=> AMP + Diphosphate + Acetyl-CoA (R00235, EC 6.2.1.1). Catalysed by acetyl-CoA synthetase: acs (D1868_04420), D1868_07065, D1868_07580, D1868_09255.
  L-Threonine <=> 2-Oxobutanoate. L-Threonine <=> 2-Oxobutanoate + Ammonia (R00996, EC 4.3.1.19). Catalysed by threonine dehydratase: D1868_01810.
  7,8-Dihydroneopterin 3'-triphosphate <=> 6-Pyruvoyltetrahydropterin. 7,8-Dihydroneopterin 3'-triphosphate <=> 6-Pyruvoyltetrahydropterin + Triphosphate (R04286, EC 4.2.3.12). Catalysed by 6-pyruvoyltetrahydropterin/6-carboxytetrahydropterin synthase: D1868_07900.
  Ammonia <=> L-Glutamine. ATP + L-Glutamate + Ammonia <=> ADP + Orthophosphate + L-Glutamine (R00253, EC 6.3.1.2). Catalysed by glutamine synthetase: glnA (D1868_02895), D1868_05905, D1868_08020.
  (2R)-3-Sulfolactate <=> 3-Sulfopyruvate. (2R)-3-Sulfolactate + NAD+ <=> 3-Sulfopyruvate + NADH + H+ (R07136, EC 1.1.1.337, 1.1.1.37). Catalysed by malate dehydrogenase: D1868_03445; L-2-hydroxycarboxylate dehydrogenase (NAD+): D1868_06535.
  L-Serine <=> Pyruvate. L-Serine <=> Pyruvate + Ammonia (R00220, EC 4.3.1.19). Catalysed by threonine dehydratase: D1868_01810.
  1D-myo-Inositol 3-phosphate <=> myo-Inositol. 1D-myo-Inositol 3-phosphate + H2O <=> myo-Inositol + Orthophosphate (R01187, EC 3.1.3.25). Catalysed by myo-inositol-1(or 4)-monophosphatase: D1868_07920.
  (S)-1-Pyrroline-5-carboxylate <=> L-Proline. L-Proline + NADP+ <=> (S)-1-Pyrroline-5-carboxylate + NADPH + H+ (R01251, EC 1.5.1.2). Catalysed by pyrroline-5-carboxylate reductase: D1868_01270.
  (S)-1-Pyrroline-5-carboxylate <=> L-Proline. L-Proline + NAD+ <=> (S)-1-Pyrroline-5-carboxylate + NADH + H+ (R01248, EC 1.5.1.2). Catalysed by pyrroline-5-carboxylate reductase: D1868_01270.
  3-Phospho-D-glycerate <=> 3-Phosphonooxypyruvate. 3-Phospho-D-glycerate + NAD+ <=> 3-Phosphonooxypyruvate + NADH + H+ (R01513, EC 1.1.1.95). Catalysed by D-3-phosphoglycerate dehydrogenase / 2-oxoglutarate reductase: D1868_04640.
  4-Aminobutanoate <=> Succinate semialdehyde. 4-Aminobutanoate + 2-Oxoglutarate <=> Succinate semialdehyde + L-Glutamate (R01648, EC 2.6.1.19). Catalysed by 4-aminobutyrate aminotransferase: D1868_06570.
  alpha-D-Glucose 6-phosphate <=> D-Glucose 1-phosphate. D-Glucose 1-phosphate <=> alpha-D-Glucose 6-phosphate (R00959, EC 5.4.2.2). Catalysed by phosphomannomutase / phosphoglucomutase: glmM.
  L-Arogenate <=> L-Phenylalanine. L-Arogenate <=> L-Phenylalanine + H2O + CO2 (R00691, EC 4.2.1.51). Catalysed by prephenate dehydratase: D1868_01805.
  L-Glutamate 5-semialdehyde <=> L-Glutamate. L-Glutamate 5-semialdehyde + NADP+ + H2O <=> L-Glutamate + NADPH + H+ (R13148, EC 1.2.1.88). Catalysed by 1-pyrroline-5-carboxylate dehydrogenase: D1868_10820.
  UDP-glucose <=> UDP-6-sulfoquinovose. UDP-glucose + Sulfite <=> UDP-6-sulfoquinovose + H2O (R05775, EC 3.13.1.1). Catalysed by UDP-sulfoquinovose synthase: D1868_08635.
  Nitrite <=> Ammonia. Ammonia + 2 H2O + 6 Oxidized ferredoxin <=> Nitrite + 6 Reduced ferredoxin + 6 H+ (R00790, EC 1.7.7.1). Catalysed by ferredoxin-nitrite reductase: D1868_06045.
  D-Glucose 1-phosphate <=> D-Glucose 6-phosphate (R08639, EC 5.4.2.2). Catalysed by phosphomannomutase / phosphoglucomutase: glmM.
  Hexadecanoic acid <=> Palmitoyl-CoA. ATP + Hexadecanoic acid + CoA <=> AMP + Palmitoyl-CoA + Diphosphate (R01280, EC 6.2.1.3). Catalysed by long-chain-fatty-acid---CoA ligase: D1868_02880.
  Ubiquinone + NADH + H+ => Ubiquinol + NAD+. Ubiquinone + NADH + H+ + 4 H+ <=> Ubiquinol + NAD+ + 4 H+ (R11945, EC 7.1.1.2). Catalysed by NADH-quinone oxidoreductase subunit A: D1868_08880; NADH-quinone oxidoreductase subunit B: D1868_05600; NADH-quinone oxidoreductase subunit C: D1868_08875; NADH-quinone oxidoreductase subunit D: D1868_08870; NADH-quinone oxidoreductase subunit H: nuoH (D1868_08865); NADH-quinone oxidoreductase subunit I: nuoI (D1868_08860); NADH-quinone oxidoreductase subunit J: D1868_08855; NADH-quinone oxidoreductase subunit K: D1868_08850; NADH-quinone oxidoreductase subunit N: nuoN (D1868_08840); NADH-quinone oxidoreductase subunit L/M: D1868_08845.
  D-Ribose 5-phosphate <=> 5-Phospho-alpha-D-ribose 1-diphosphate. ATP + D-Ribose 5-phosphate <=> AMP + 5-Phospho-alpha-D-ribose 1-diphosphate (R01049, EC 2.7.6.1). Catalysed by ribose-phosphate pyrophosphokinase: D1868_00240.
  (Glc)3 (GlcNAc)2 (Man)9 (PP-Dol)1 + Protein asparagine <=> Dolichyl diphosphate + (Glc)3 (GlcNAc)2 (Man)9 (Asn)1. Protein asparagine + G00008 <=> Dolichyl diphosphate + G00009 (R05976, EC 2.4.99.18). Catalysed by dolichyl-diphosphooligosaccharide---protein glycosyltransferase: D1868_00195.
  ADP + Orthophosphate <=> ATP + H2O. ATP + H2O <=> ADP + Orthophosphate (R00086, EC 3.6.1.15). Catalysed by nucleoside-triphosphatase: D1868_09185.
  D-Ribose 5-phosphate + D-Glyceraldehyde 3-phosphate + L-Glutamine <=> Pyridoxal phosphate. D-Ribose 5-phosphate + D-Glyceraldehyde 3-phosphate + L-Glutamine <=> Pyridoxal phosphate + L-Glutamate + 3 H2O + Orthophosphate (R10089, EC 4.3.3.6). Catalysed by pyridoxal 5'-phosphate synthase pdxS subunit: pdxS (D1868_05150); pyridoxal 5'-phosphate synthase pdxT subunit: pdxT (D1868_05155).
  Sulfur <=> Hydrogen sulfide. Sulfur + Reduced acceptor <=> Hydrogen sulfide + Acceptor (R03533). Catalysed by sulfur reductase molybdopterin subunit: D1868_07370; sulfur reductase FeS subunit: D1868_07375; sulfur reductase membrane anchor: D1868_07380.
  2-Oxoadipate <=> Glutaryl-CoA. 2-Oxoadipate + CoA + NAD+ <=> Glutaryl-CoA + CO2 + NADH + H+ (R01933, EC 1.2.1.-). Catalysed by dihydrolipoyl dehydrogenase: D1868_04040, D1868_05395, D1868_09990, D1868_10080.
  3-Oxostearoyl-[acp] <=> (3R)-3-Hydroxyoctadecanoyl-[acyl-carrier protein]. 3-Oxostearoyl-[acp] + NADPH + H+ <=> (3R)-3-Hydroxyoctadecanoyl-[acyl-carrier protein] + NADP+ (R07763, EC 1.1.1.100). Catalysed by 3-oxoacyl-[acyl-carrier protein] reductase: D1868_00715, D1868_03555, D1868_04285.
